Cardiolipin Biosynthesis CL(12:0/14:0/14:0/22:1(11Z)) (PW006123)

Organism: Saccharomyces cerevisiae S288C
Source: YMDB

Proteins
Probable 1-acyl-sn-glycerol-3-phosphate acyltransferase (SLC1, YDL052C, P33333); Glycerol-3-phosphate O-acyltransferase 1 (GPT1, YBL011W, P32784); Glycerol-3-phosphate O-acyltransferase 2 (GPT2, YKR067W, P36148); Lysophospholipid acyltransferase (ALE1, YOR175C, Q08548); CDP-diacylglycerol--glycerol-3-phosphate 3-phosphatidyltransferase (PGS1, YCL004W, P25578); Phosphatidate cytidylyltransferase (CDS1, YBR029C, P38221); Cardiolipin synthase (CRD1, YDL142C, Q07560); Lipase 5 (TGL5, YOR081C, Q12043); Lipase 4 (TGL4, YKR089C, P36165); Phosphatidylglycerophosphatase GEP4, mitochondrial (GEP4, YHR100C, P38812); Taz1p (N1NWI7); Cld1p (N1P9W4); Mitochondrial distribution and morphology protein 35 (MDM35, YKL053C-A, O60200); Mitochondrial distribution and morphology protein 10 (MDM10, YAL010C, P18409); Maintenance of mitochondrial morphology protein 1 (MMM1, YLL006W, P41800); Mitochondrial distribution and morphology protein 34 (MDM34, YGL219C, P53083); Phosphatidate cytidylyltransferase, mitochondrial (TAM41, YGR046W, P53230); Protein UPS1, mitochondrial (UPS1, YLR193C, Q05776); Lysophosphatidic acid:oleoyl-CoA acyltransferase 1 (LOA1, YPR139C, Q06508); Mitochondrial distribution and morphology protein 12 (MDM12, YOL009C, Q92328)

Metabolites
Coenzyme A; Glycerol 3-phosphate; Pyrophosphate; LPA(16:0/0:0); Cytidine triphosphate; Palmityl-CoA; Dihydroxyacetone phosphate; Cytidine monophosphate; NADPH; NADP; hexadec-2-enoyl-CoA; palmitoyl-CoA; hydron; water; phosphate; PA(16:0/16:1(9Z)); CL(12:0/14:0/14:0/22:1(11Z)); 1-MLCL(0:0/12:0/14:0/14:0); 2-MLCL(12:0/14:0/14:0/0:0); CDP-DG(12:0/14:0); CDP-DG(16:0/16:0); PA(12:0/14:0); PGP(16:0/16:0); PG(16:0/16:0); Glycerone phosphate

Reactions of these enzymes among the pathway's metabolites
1. CDP-DG(16:0/16:0) + Glycerol 3-phosphate => PGP(16:0/16:0) + hydron + Cytidine monophosphate; enzyme: CDP-diacylglycerol--glycerol-3-phosphate 3-phosphatidyltransferase (PGS1)
2. PGP(16:0/16:0) + water => phosphate + PG(16:0/16:0); enzyme: Phosphatidylglycerophosphatase GEP4, mitochondrial (GEP4)
3. PG(16:0/16:0) + CDP-DG(16:0/16:0) => Cytidine monophosphate + Hydrogen Ion + CL(12:0/14:0/14:0/22:1(11Z)); enzyme: Cardiolipin synthase (CRD1)
4. CL(12:0/14:0/14:0/22:1(11Z)) => 1-MLCL(0:0/12:0/14:0/14:0); enzyme: Cld1p (N1P9W4)
5. PA(12:0/14:0) + Hydrogen Ion + Cytidine triphosphate => Pyrophosphate + CDP-DG(12:0/14:0); enzyme: Phosphatidate cytidylyltransferase (CDS1), Phosphatidate cytidylyltransferase, mitochondrial (TAM41)
6. CDP-DG(12:0/14:0) + Glycerol 3-phosphate => PGP(16:0/16:0) + Hydrogen Ion + Cytidine monophosphate; enzyme: CDP-diacylglycerol--glycerol-3-phosphate 3-phosphatidyltransferase (PGS1)
7. 2-MLCL(12:0/14:0/14:0/0:0) => CL(12:0/14:0/14:0/22:1(11Z)); enzyme: Taz1p (N1NWI7)